Cardiolipin Biosynthesis CL(i-13:0/i-12:0/a-25:0/i-22:0) (SMP0056990, PW057911)

Organism: Homo sapiens
Category: Disease

Summary
Cardiolipin (CL) is an important component of the inner mitochondrial membrane where it constitutes about 20% of the total lipid composition. It is essential for the optimal function of numerous enzymes that are involved in mitochondrial energy metabolism. (Wikipedia) Cardiolipin biosynthesis occurs mainly in the mitochondria, but there also exists an alternative synthesis route for CDP-diacylglycerol that takes place in the endoplasmic reticulum. This second route may supplement this pathway. All membrane-localized enzymes are coloured dark green in the image. First, dihydroxyacetone phosphate (or glycerone phosphate) from glycolysis is used by the cytosolic enzyme glycerol-3-phosphate dehydrogenase [NAD(+)] to synthesize sn-glycerol 3-phosphate. Second, the mitochondrial outer membrane enzyme glycerol-3-phosphate acyltransferase esterifies an acyl-group to the sn-1 position of sn-glycerol 3-phosphate to form 1-acyl-sn-glycerol 3-phosphate (lysophosphatidic acid or LPA). Third, the enzyme 1-acyl-sn-glycerol-3-phosphate acyltransferase converts LPA into phosphatidic acid (PA or 1,2-diacyl-sn-glycerol 3-phosphate) by esterifying an acyl-group to the sn-2 position of the glycerol backbone. PA is then transferred to the inner mitochondrial membrane to continue cardiolipin synthesis. Fourth, magnesium-dependent phosphatidate cytidylyltransferase catalyzes the conversion of PA into CDP-diacylglycerol. Fifth, CDP-diacylglycerol--glycerol-3-phosphate 3-phosphatidyltransferase synthesizes phosphatidylglycerophosphate (PGP). Sixth, phosphatidylglycerophosphatase and protein-tyrosine phosphatase dephosphorylates PGP to form phosphatidylglycerol (PG). Last, cardiolipin synthase catalyzes the synthesis of cardiolipin by transferring a phosphatidyl group from a second CDP-diacylglycerol to PG. It requires a divalent metal cation cofactor. Newly synthesized cardiolipins undergo remodeling, a process carried out by the enzyme tafazzin. A mutated tafazzin gene disrupts this post-synthetic remodeling and causes Barth syndrome (BTHS), an X-linked human disease (PMID: 16973164). BTHS patients seem to lack acyl specificity and consequently, many potential cardiolipin species can exist (PMID: 16226238).

Reactions
1. NADH + Dihydroxyacetone phosphate + Hydrogen Ion => NAD + Glycerol 3-phosphate; catalyst: Glycerol-3-phosphate dehydrogenase [NAD(+)], cytoplasmic (GPD1)
2. Isotridecanoyl-CoA + Glycerol 3-phosphate => Coenzyme A + LPA(i-13:0/0:0); catalyst: Glycerol-3-phosphate acyltransferase 1, mitochondrial (GPAM)
3. LPA(i-13:0/0:0) + Isododecanoyl-CoA => Coenzyme A + PA(i-13:0/i-12:0); catalyst: 1-acyl-sn-glycerol-3-phosphate acyltransferase epsilon (AGPAT5)
4. Cytidine triphosphate + PA(i-13:0/i-12:0) => CDP-DG(i-13:0/i-12:0) + Pyrophosphate; catalyst: Phosphatidate cytidylyltransferase 2 (CDS2); EC 2.7.7.41
5. CDP-DG(i-13:0/i-12:0) + Glycerol 3-phosphate => Cytidine monophosphate + PGP(i-13:0/i-12:0); catalyst: CDP-diacylglycerol--glycerol-3-phosphate 3-phosphatidyltransferase, mitochondrial (PGS1); EC 2.7.8.5
6. Water + PGP(i-13:0/i-12:0) => PG(i-13:0/i-12:0) + Phosphate; catalyst: Phosphatidylglycerophosphatase and protein-tyrosine phosphatase 1 (PTPMT1)
7. PG(i-13:0/i-12:0) + CDP-DG(a-25:0/i-22:0) => Cytidine monophosphate + CL(i-13:0/i-12:0/a-25:0/i-22:0); catalyst: Cardiolipin synthase (CRLS1)

Linked pathways
Glycolysis via Dihydroxyacetone phosphate

Proteins
Phosphatidate cytidylyltransferase 2 (CDS2, O95674); Cardiolipin synthase (CRLS1, Q9UJA2); CDP-diacylglycerol--glycerol-3-phosphate 3-phosphatidyltransferase, mitochondrial (PGS1, Q32NB8); Glycerol-3-phosphate acyltransferase 1, mitochondrial (GPAM, Q9HCL2); Glycerol-3-phosphate dehydrogenase [NAD(+)], cytoplasmic (GPD1, P21695); Phosphatidylglycerophosphatase and protein-tyrosine phosphatase 1 (PTPMT1, Q8WUK0); 1-acyl-sn-glycerol-3-phosphate acyltransferase epsilon (AGPAT5, Q9NUQ2)

Metabolites
CDP-DG(a-25:0/i-22:0); CDP-DG(i-13:0/i-12:0); CL(i-13:0/i-12:0/a-25:0/i-22:0); Coenzyme A; Cytidine monophosphate; Cytidine triphosphate; Dihydroxyacetone phosphate; Glycerol 3-phosphate; Hydrogen Ion; Isododecanoyl-CoA; Isotridecanoyl-CoA; LPA(i-13:0/0:0); NAD; NADH; PA(i-13:0/i-12:0); PG(i-13:0/i-12:0); PGP(i-13:0/i-12:0); Phosphate; Pyrophosphate; Water

References
PMID 16678169, PMID 21173190, PMID 22409430, PMID 18238778, PMID 16460752, PMID 24549054, PMID 7772607, PMID 14702039, PMID 17974005